D-Glutamine and D-glutamate metabolism in Paraeggerthella hongkongensis
Subsystem of 230658.4 (emmamglass/ProbioticsAndWomensHealth), a genome-scale metabolic model of Paraeggerthella hongkongensis. It holds 3 reactions and 5 genes.
The model file names no subsystems; reactions are grouped by the subsystem or pathway that their identifiers have in BiGG, VMH, KEGG or MetaCyc, so a group may be only a fragment of its pathway.
Gene identifiers with a prefix, such as ndk:I601_2734, appear to be sequence matches in KEGG and can belong to other species.

- UDP-MurNAc + ATP + L-Alanine → UDP-N-acetylmuramoyl-L-alanine + ADP + Phosphate + H+ in the cytosol. UDP-N-acetylmuramate:L-alanine ligase (ADP-forming) (EC 6.3.2.8), encoded by ndk:I601_2734 or ele:Elen_2094 or metz:METMT2_0819.
- UDP-N-acetylmuramoyl-L-alanine + ATP + D-Glutamate → UDP-N-acetylmuramoyl-L-alanyl-D-glutamate + ADP + Phosphate + H+ in the cytosol. UDP-N-acetylmuramoyl-L-alanine:D-glutamate ligase(ADP-forming) (EC 6.3.2.9), encoded by ele:Elen_2097.
- L-Glutamate ⇌ D-Glutamate in the cytosol. Glutamate Racemase (EC 5.1.1.3), encoded by ele:Elen_1955.

Genes: ndk:I601_2734, ele:Elen_2094, metz:METMT2_0819, ele:Elen_1955, ele:Elen_2097